Cardiolipin Biosynthesis CL(8:0/11:0/12:0/24:0) (SMP0667521)

Organism: Rattus norvegicus
Category: Metabolite Pathway / Metabolic
Propagated by homology from SMP0226622

Summary:
Cardiolipin (CL) is an important component of the inner mitochondrial membrane where it constitutes about 20% of the total lipid composition. It is essential for the optimal function of numerous enzymes that are involved in mitochondrial energy metabolism (Wikipedia). Cardiolipin biosynthesis occurs mainly in the mitochondria, but there also exists an alternative synthesis route for CDP-diacylglycerol that takes place in the endoplasmic reticulum. This second route may supplement this pathway. All membrane-localized enzymes are coloured dark green in the image. First, dihydroxyacetone phosphate (or glycerone phosphate) from glycolysis is used by the cytosolic enzyme glycerol-3-phosphate dehydrogenase [NAD(+)] to synthesize sn-glycerol 3-phosphate. Second, the mitochondrial outer membrane enzyme glycerol-3-phosphate acyltransferase esterifies an acyl-group to the sn-1 position of sn-glycerol 3-phosphate to form 1-acyl-sn-glycerol 3-phosphate (lysophosphatidic acid or LPA). Third, the enzyme 1-acyl-sn-glycerol-3-phosphate acyltransferase converts LPA into phosphatidic acid (PA or 1,2-diacyl-sn-glycerol 3-phosphate) by esterifying an acyl-group to the sn-2 position of the glycerol backbone. PA is then transferred to the inner mitochondrial membrane to continue cardiolipin synthesis. Fourth, magnesium-dependent phosphatidate cytidylyltransferase catalyzes the conversion of PA into CDP-diacylglycerol. Fifth, CDP-diacylglycerol--glycerol-3-phosphate 3-phosphatidyltransferase synthesizes phosphatidylglycerophosphate (PGP). Sixth, phosphatidylglycerophosphatase and protein-tyrosine phosphatase dephosphorylates PGP to form phosphatidylglycerol (PG). Last, cardiolipin synthase catalyzes the synthesis of cardiolipin by transferring a phosphatidyl group from a second CDP-diacylglycerol to PG. It requires a divalent metal cation cofactor.

References:
PMID 15057822, PMID 22673903, PMID 15489334, PMID 15632090